AGORA 1.03 Acinetobacter radioresistens NIPH 2130: Unassigned
Organism: Acinetobacter radioresistens NIPH 2130
6 reactions and 9 genes.

- ATP + proton + propionate => Propinol adenylate + Diphosphate in the cytosol. Propanoate:CoA ligase (AMP-forming) irreversible, encoded by g.31202.CDS.1173.
- Propinol adenylate + Coenzyme A <=> AMP + proton + Propanoyl-CoA in the cytosol. Propinol Adenylate:Coa Ligase (AMP-Forming) Ec:6.2.1.17 Ec:6.2.1.1, encoded by g.31202.CDS.1173.
- D-Glyceraldehyde + Water + Nicotinamide adenine dinucleotide <=> D-glycerate + 2 proton + Nicotinamide adenine dinucleotide - reduced in the cytosol. D-Glyceraldehyde:NAD+ Oxidoreductase Ec:1.2.1.3, encoded by g.31202.CDS.1255 or g.31202.CDS.2477 or g.31202.CDS.2792 or g.31202.CDS.650 or g.31202.CDS.2251.
- ATP + D-glycerate => 3-Phospho-D-glycerate + ADP + proton in the cytosol. ATP:(R)-Glycerate 3-Phosphotransferase Ec:2.7.1.31, encoded by g.31202.CDS.1862.
- Isocitrate + Nicotinamide adenine dinucleotide phosphate <=> oxalatosuccinate(3-) + proton + Nicotinamide adenine dinucleotide phosphate - reduced in the cytosol. Isocitrate:NADP+ Oxidoreductase (Decarboxylating) Ec:1.1.1.42, encoded by g.31202.CDS.128 or g.31202.CDS.541.
- oxalatosuccinate(3-) + proton => 2-Oxoglutarate + carbon dioxide in the cytosol. Oxalosuccinate:NADP+ Oxidoreductase (Decarboxylating) Ec:1.1.1.42, encoded by g.31202.CDS.541 or g.31202.CDS.128.

Genes: g.31202.CDS.541, g.31202.CDS.128, g.31202.CDS.1173, g.31202.CDS.1862, g.31202.CDS.1255, g.31202.CDS.2477, g.31202.CDS.2792, g.31202.CDS.650, g.31202.CDS.2251